Biosynthesis of unsaturated fatty acids - Acinetobacter baumannii AB030
KEGG pathway abau01040
Organism: Acinetobacter baumannii AB030 (Prokaryotes > Bacteria > other Gammaproteobacteria > Acinetobacter)
Genes are placed on KEGG's reference pathway by orthology. The organism may not use every step.
Class: Metabolism > Lipid metabolism

[Reactions]
* Palmitoyl-CoA => Hexadecanoic acid. Palmitoyl-CoA + H2O <=> CoA + Hexadecanoic acid (R01274, EC 3.1.2.2, 3.1.2.20, 3.1.2.-). Catalysed by acyl-CoA thioesterase I: IX87_00605; acyl-CoA thioesterase II: IX87_12185; acyl-CoA thioesterase: IX87_11575.
* Stearoyl-CoA => Oleoyl-CoA. Stearoyl-CoA + 2 Ferrocytochrome b5 + Oxygen + 2 H+ <=> Oleoyl-CoA + 2 Ferricytochrome b5 + 2 H2O (R02222, EC 1.14.19.1). Catalysed by stearoyl-CoA desaturase (Delta-9 desaturase): IX87_11290.
* Palmitoyl-CoA => Palmitoleoyl-CoA. Palmitoyl-CoA + 2 Ferrocytochrome b5 + Oxygen + 2 H+ <=> Palmitoleoyl-CoA + 2 Ferricytochrome b5 + 2 H2O (R12173, EC 1.14.19.1). Catalysed by stearoyl-CoA desaturase (Delta-9 desaturase): IX87_11290.
